Lactobacillus reuteri strain 609e (Tjmoutinho/Lactobacillus): Starch and sucrose metabolism
Organism: Limosilactobacillus reuteri
6 reactions and 5 genes.
The model file names no subsystems; reactions are grouped by the subsystem or pathway that their identifiers have in BiGG, VMH, KEGG or MetaCyc, so a group may be only a fragment of its pathway.

- Phosphate + TRHL ⇌ D-Glucose + beta-D-Glucose 1-phosphate in the cytosol. alpha,alpha-Trehalose:orthophosphate beta-D-glucosyltransferase (EC 2.4.1.64), encoded by 1598_._318_._peg_._2040.
- Phosphate + Maltose ⇌ D-Glucose + beta-D-Glucose 1-phosphate in the cytosol. Maltose:phosphate 1-beta-D-glucosyltransferase (EC 2.4.1.8), encoded by 1598_._318_._peg_._2040.
- H2O + Amylotriose ⇌ D-Glucose + Maltose in the cytosol. Maltodextrin glucosidase (maltotriose) (EC 2.4.1.8, 3.2.1.20), encoded by 1598_._318_._peg_._2062.
- H2O + Maltose → 2 D-Glucose in the cytosol. maltose glucohydrolase (EC 3.2.1.20), encoded by 1598_._318_._peg_._2062 or 1598_._318_._peg_._1415.
- beta-D-Glucose 1-phosphate ⇌ beta-D-Glucose 6-phosphate in the cytosol. beta-D-Glucose 1-phosphate 1,6-phosphomutase (EC 5.4.2.6), encoded by 1598_._318_._peg_._2041 or 1598_._318_._peg_._2041.
- Phosphate + Sucrose ⇌ D-Fructose + Glucose-1-phosphate in the cytosol. sucrose:phosphate alpha-D-glucosyltransferase (EC 2.4.1.7), encoded by 1598_._318_._peg_._872.

Genes: 1598_._318_._peg_._2062, 1598_._318_._peg_._1415, 1598_._318_._peg_._2040, 1598_._318_._peg_._2041, 1598_._318_._peg_._872